Pathway: Biosynthesis of amino acids - Treponema pallidum subsp. pallidum DAL-1
KEGG pathway tpu01230
Organism: Treponema pallidum subsp. pallidum DAL-1 (Prokaryotes > Bacteria > Spirochaetota > Treponema)
Genes are placed on KEGG's reference pathway by orthology. The organism may not use every step.
Class: Pathway map

This map presents a modular architecture of the biosynthesis pathways of twenty amino acids, which may be viewed as consisting of the core part and its extensions. The core part is the KEGG module for conversion of three-carbon compounds from glyceraldehyde-3P to pyruvate, together with the pathways around serine and glycine. This KEGG module is the most conserved one in the KEGG MODULE database and is found in almost all the completely sequenced genomes. The extensions are the pathways containing the reaction modules RM001, RM033, RM032, and RM002 for biosynthesis of branched-chain amino acids (left) and basic amino acids (bottom), and the pathways for biosynthesis of histidine and aromatic amino acids (top right). It is interesting to note that the so-called essential amino acids that cannot be synthesized in human and other organisms generally appear in these extensions. Furthermore, the bottom extension of basic amino acids appears to be most divergent containing multiple pathways for lysine biosynthesis and multiple gene sets for arginine biosynthesis.

## Proline biosynthesis, glutamate => proline (module M00015, complete in this genome)
Step 1: L-Glutamate => L-Glutamyl 5-phosphate. ATP + L-Glutamate <=> ADP + L-Glutamyl 5-phosphate (R00239, EC 2.7.2.11). Catalysed by glutamate 5-kinase: proB (TPADAL_0351).
Step 2: L-Glutamyl 5-phosphate => L-Glutamate 5-semialdehyde. L-Glutamate 5-semialdehyde + Orthophosphate + NADP+ <=> L-Glutamyl 5-phosphate + NADPH + H+ (R03313, EC 1.2.1.41). Catalysed by glutamate-5-semialdehyde dehydrogenase: proA (TPADAL_0350).
Step 3: L-Glutamate 5-semialdehyde => (S)-1-Pyrroline-5-carboxylate. L-Glutamate 5-semialdehyde <=> (S)-1-Pyrroline-5-carboxylate + H2O (R03314). Non-enzymatic.
Step 4: (S)-1-Pyrroline-5-carboxylate => L-Proline. L-Proline + NADP+ <=> (S)-1-Pyrroline-5-carboxylate + NADPH + H+ (R01251, EC 1.5.1.2). Catalysed by pyrroline-5-carboxylate reductase: proC (TPADAL_0797).

## Glycolysis, core module involving three-carbon compounds (module M00002, partly present)
Step 1: Glycerone phosphate <=> D-Glyceraldehyde 3-phosphate. D-Glyceraldehyde 3-phosphate <=> Glycerone phosphate (R01015, EC 5.3.1.1). Catalysed by triosephosphate isomerase (TIM): tpiA (TPADAL_0537).
Step 2: D-Glyceraldehyde 3-phosphate <=> 3-Phospho-D-glyceroyl phosphate. D-Glyceraldehyde 3-phosphate + Orthophosphate + NAD+ <=> 3-Phospho-D-glyceroyl phosphate + NADH + H+ (R01061, EC 1.2.1.12). Catalysed by glyceraldehyde 3-phosphate dehydrogenase (phosphorylating): gap (TPADAL_0844).
Step 3: 3-Phospho-D-glyceroyl phosphate <=> 3-Phospho-D-glycerate. ATP + 3-Phospho-D-glycerate <=> ADP + 3-Phospho-D-glyceroyl phosphate (R01512, EC 2.7.2.3). Catalysed by phosphoglycerate kinase: pgk (TPADAL_0538).
Step 4: 3-Phospho-D-glycerate <=> 2-Phospho-D-glycerate. 2-Phospho-D-glycerate <=> 3-Phospho-D-glycerate (R01518, EC 5.4.2.11). Catalysed by 2,3-bisphosphoglycerate-dependent phosphoglycerate mutase: TPADAL_0168.
Step 5: 2-Phospho-D-glycerate <=> Phosphoenolpyruvate. 2-Phospho-D-glycerate <=> Phosphoenolpyruvate + H2O (R00658, EC 4.2.1.11). Catalysed by enolase 1/2/3: eno (TPADAL_0817).
Step 6: Phosphoenolpyruvate => Pyruvate. Reaction R00200. No gene is listed for this step.

## Pentose phosphate pathway, non-oxidative phase, fructose-6P => ribose-5P (module M00007, partly present)
Step 1: D-Fructose 6-phosphate + D-Glyceraldehyde 3-phosphate <=> D-Erythrose 4-phosphate + D-Xylulose 5-phosphate (R01067, EC 2.2.1.1). Catalysed by transketolase: tktA (TPADAL_0560).
Step 2: D-Erythrose 4-phosphate + D-Fructose 6-phosphate <=> Sedoheptulose 7-phosphate + D-Glyceraldehyde 3-phosphate. Reaction R08575. No gene is listed for this step.
Step 3: Sedoheptulose 7-phosphate + D-Glyceraldehyde 3-phosphate <=> D-Ribose 5-phosphate + D-Xylulose 5-phosphate (R01641, EC 2.2.1.1). Catalysed by transketolase: tktA.
Step 4: D-Xylulose 5-phosphate <=> D-Ribulose 5-phosphate. D-Ribulose 5-phosphate <=> D-Xylulose 5-phosphate (R01529, EC 5.1.3.1). Catalysed by ribulose-phosphate 3-epimerase: rpe (TPADAL_0945).
Step 5: D-Ribulose 5-phosphate <=> D-Ribose 5-phosphate. D-Ribose 5-phosphate <=> D-Ribulose 5-phosphate (R01056, EC 5.3.1.6). Catalysed by ribose 5-phosphate isomerase A: rpiA (TPADAL_0616).

## Formaldehyde assimilation, ribulose monophosphate pathway (module M00345, partly present)
Step 1: D-Ribulose 5-phosphate + Formaldehyde <=> D-arabino-Hex-3-ulose 6-phosphate. Reaction R05338. No gene is listed for this step.
Step 2: D-arabino-Hex-3-ulose 6-phosphate <=> D-Fructose 6-phosphate. Reaction R05339. No gene is listed for this step.
Step 3: D-Fructose 6-phosphate <=> D-Fructose 1,6-bisphosphate. ATP + D-Fructose 6-phosphate <=> ADP + D-Fructose 1,6-bisphosphate (R00756, EC 2.7.1.11). Catalysed by 6-phosphofructokinase 1: pfk (TPADAL_0108).
Step 4: D-Fructose 1,6-bisphosphate <=> D-Glyceraldehyde 3-phosphate. D-Fructose 1,6-bisphosphate <=> Glycerone phosphate + D-Glyceraldehyde 3-phosphate (R01068, EC 4.1.2.13). Catalysed by fructose-bisphosphate aldolase, class II: fbaB (TPADAL_0662).

## Further reactions
L-Methionine => S-Adenosyl-L-methionine. Orthophosphate + Diphosphate + S-Adenosyl-L-methionine <=> ATP + L-Methionine + H2O (R00177, EC 2.5.1.6). Catalysed by S-adenosylmethionine synthetase: metK (TPADAL_0794).
S-Adenosyl-L-homocysteine => S-Ribosyl-L-homocysteine. S-Adenosyl-L-homocysteine + H2O <=> S-Ribosyl-L-homocysteine + Adenine (R00194, EC 3.2.2.9). Catalysed by adenosylhomocysteine nucleosidase: TPADAL_0170.
Phenylpyruvate => L-Phenylalanine. L-Phenylalanine + 2-Oxoglutarate <=> Phenylpyruvate + L-Glutamate (R00694, EC 2.6.1.1). Catalysed by aspartate aminotransferase: TPADAL_0223.
3-(4-Hydroxyphenyl)pyruvate => L-Tyrosine. L-Tyrosine + 2-Oxoglutarate <=> 3-(4-Hydroxyphenyl)pyruvate + L-Glutamate (R00734, EC 2.6.1.1). Catalysed by aspartate aminotransferase: TPADAL_0223.
D-Ribose 5-phosphate => 5-Phospho-alpha-D-ribose 1-diphosphate. ATP + D-Ribose 5-phosphate <=> AMP + 5-Phospho-alpha-D-ribose 1-diphosphate (R01049, EC 2.7.6.1). Catalysed by ribose-phosphate pyrophosphokinase: prs (TPADAL_0294).
L-Aspartate <=> Oxaloacetate. L-Aspartate + 2-Oxoglutarate <=> Oxaloacetate + L-Glutamate (R00355, EC 2.6.1.1). Catalysed by aspartate aminotransferase: TPADAL_0223.
L-Aspartate => L-Asparagine. ATP + L-Aspartate + Ammonia <=> AMP + Diphosphate + L-Asparagine (R00483, EC 6.3.1.1). Catalysed by aspartate--ammonia ligase: asnA (TPADAL_0556).
L-Glutamine => L-Glutamate. 2 L-Glutamate + NADP+ <=> L-Glutamine + 2-Oxoglutarate + NADPH + H+ (R00114, EC 1.4.1.13). Catalysed by glutamate synthase (NADPH) small chain: gltD (TPADAL_0735).
Glycine <=> L-Serine. 5,10-Methylenetetrahydrofolate + Glycine + H2O <=> Tetrahydrofolate + L-Serine (R00945, EC 2.1.2.1). Catalysed by glycine hydroxymethyltransferase: glyA (TPADAL_0329).
(S)-1-Pyrroline-5-carboxylate => L-Proline. L-Proline + NAD+ <=> (S)-1-Pyrroline-5-carboxylate + NADH + H+ (R01248, EC 1.5.1.2). Catalysed by pyrroline-5-carboxylate reductase: proC.

## Modules complete in this genome
PRPP biosynthesis, ribose-5P => PRPP (M00005)
Proline biosynthesis, glutamate => proline (M00015)
